fatty acid beta-oxidation II (peroxisome) in Mycobacterium gordonae
Subsystem of 1778.15 (emmamglass/ProbioticsAndWomensHealth), a genome-scale metabolic model of Mycobacterium gordonae. It holds 3 reactions and 56 genes.
The model file names no subsystems; reactions are grouped by the subsystem or pathway that their identifiers have in BiGG, VMH, KEGG or MetaCyc, so a group may be only a fragment of its pathway.
The model names genes by KEGG entries, such as mmae:MMARE11_35380. These are probably homologs, not this organism's own genes.

1. Acyl-Coa Oxidase (rxn35692_c), EC 1.3.3.6
   Myristoyl-CoA + O2 → (2E)-Tetradecenoyl-CoA + H2O2  (cytosol)
   Genes: mmae:MMARE11_35380 or mshg:MSG_00141 or mkn:MKAN_15015 or mmi:MMAR_3982 or fre:Franean1_4497 or dit:C3V38_08715 or mit:OCO_02680 or mkn:MKAN_08880 or myo:OEM_p100200 or gom:D7316_02529 or mmi:MMAR_4741 or rca:Rcas_1889 or err:DVR09_05375 or rme:Rmet_4574 or cdo:CDOO_09020 or fal:FRAAL2621 or mxe:MYXE_09170 or mchi:AN480_25795 or mcb:Mycch_5593 or eke:EK0264_09235 or cuh:BJN34_31060 or god:GKZ92_20495 or rpt:Rpal_1429 or mtuc:J113_21320 or msa:Mycsm_01554 or kphy:AOZ06_23115 or rpa:RPA4798 or mdr:MDOR_39540 or mdr:MDOR_39700 or hru:Halru_1330 or mmi:MMAR_0156 or rpa:RPA1708 or mfj:MFLOJ_36550 or rpa:RPA1710 or rpt:Rpal_1908 or mkn:MKAN_16700 or rpc:RPC_2197 or mmm:W7S_13900 or psey:GU243_03785 or fal:FRAAL4769 or hyn:F9K07_22795 or rha:RHA1_ro10306 or psee:FRP1_20730 or rpb:RPB_1238 or mmi:MMAR_1509 or rpa:RPA1709 or rpa:RPA1236 or mpa:MAP_3539c

2. Acyl-Coa Oxidase (rxn35691_c), EC 1.3.3.6
   O2 + Palmitoyl-CoA → (2E)-Hexadecenoyl-CoA + H2O2  (cytosol)
   Genes: mmae:MMARE11_35380 or mshg:MSG_00141 or mkn:MKAN_15015 or mmi:MMAR_3982 or fre:Franean1_4497 or dit:C3V38_08715 or mit:OCO_02680 or mkn:MKAN_08880 or myo:OEM_p100200 or gom:D7316_02529 or mmi:MMAR_4741 or rca:Rcas_1889 or err:DVR09_05375 or rme:Rmet_4574 or cdo:CDOO_09020 or fal:FRAAL2621 or mxe:MYXE_09170 or mchi:AN480_25795 or mcb:Mycch_5593 or eke:EK0264_09235 or cuh:BJN34_31060 or god:GKZ92_20495 or rpt:Rpal_1429 or mtuc:J113_21320 or msa:Mycsm_01554 or kphy:AOZ06_23115 or rpa:RPA4798 or mdr:MDOR_39540 or mdr:MDOR_39700 or hru:Halru_1330 or mmi:MMAR_0156 or rpa:RPA1708 or mfj:MFLOJ_36550 or gau:GAU_0440 or rpa:RPA1710 or rpt:Rpal_1908 or mkn:MKAN_16700 or rpc:RPC_2197 or mmm:W7S_13900 or psey:GU243_03785 or fal:FRAAL4769 or hyn:F9K07_22795 or rha:RHA1_ro10306 or psee:FRP1_20730 or rpb:RPB_1238 or mmi:MMAR_1509 or rpa:RPA1709 or rpa:RPA1236 or mpa:MAP_3539c

3. Acyl-Coa Oxidase (rxn35693_c), EC 1.3.3.6
   Hexanoyl-CoA + O2 → (2E)-Hexenoyl-CoA + H2O2  (cytosol)
   Genes: mmae:MMARE11_35380 or mshg:MSG_00141 or mkn:MKAN_15015 or mmi:MMAR_3982 or ptb:DER53_04220 or fre:Franean1_4497 or dit:C3V38_08715 or mit:OCO_02680 or mkn:MKAN_08880 or myo:OEM_p100200 or gom:D7316_02529 or mmi:MMAR_4741 or rca:Rcas_1889 or err:DVR09_05375 or rme:Rmet_4574 or cdo:CDOO_09020 or fal:FRAAL2621 or mxe:MYXE_09170 or mchi:AN480_25795 or mcb:Mycch_5593 or eke:EK0264_09235 or cuh:BJN34_31060 or god:GKZ92_20495 or rpt:Rpal_1429 or reh:H16_B0752 or mtuc:J113_21320 or msa:Mycsm_01554 or kphy:AOZ06_23115 or rpa:RPA4798 or mdr:MDOR_39540 or mdr:MDOR_39700 or hru:Halru_1330 or mmi:MMAR_0156 or rpa:RPA1708 or mfj:MFLOJ_36550 or rpa:RPA1710 or rpt:Rpal_1908 or mkn:MKAN_16700 or rpc:RPC_2197 or gps:C427_1949 or mmm:W7S_13900 or sje:AAV35_002160 or psey:GU243_03785 or fal:FRAAL4769 or hyn:F9K07_22795 or rha:RHA1_ro10306 or cthm:CFE_1422 or psee:FRP1_20730 or rpb:RPB_1238 or mmi:MMAR_1509 or rpa:RPA1709 or fnu:FN1424 or bmb:BruAb1_1314 or rpa:RPA1236 or mpa:MAP_3539c

Genes: mmae:MMARE11_35380, mshg:MSG_00141, mkn:MKAN_15015, mmi:MMAR_3982, fre:Franean1_4497, dit:C3V38_08715, mit:OCO_02680, mkn:MKAN_08880, myo:OEM_p100200, gom:D7316_02529, mmi:MMAR_4741, rca:Rcas_1889, err:DVR09_05375, rme:Rmet_4574, cdo:CDOO_09020, fal:FRAAL2621, mxe:MYXE_09170, mchi:AN480_25795, mcb:Mycch_5593, eke:EK0264_09235, cuh:BJN34_31060, god:GKZ92_20495, rpt:Rpal_1429, mtuc:J113_21320, msa:Mycsm_01554, kphy:AOZ06_23115, rpa:RPA4798, mdr:MDOR_39540, mdr:MDOR_39700, hru:Halru_1330, mmi:MMAR_0156, rpa:RPA1708, mfj:MFLOJ_36550, rpa:RPA1710, rpt:Rpal_1908, mkn:MKAN_16700, rpc:RPC_2197, mmm:W7S_13900, psey:GU243_03785, fal:FRAAL4769, hyn:F9K07_22795, rha:RHA1_ro10306, psee:FRP1_20730, rpb:RPB_1238, mmi:MMAR_1509, rpa:RPA1709, rpa:RPA1236, mpa:MAP_3539c, gau:GAU_0440, ptb:DER53_04220, reh:H16_B0752, gps:C427_1949, sje:AAV35_002160, cthm:CFE_1422, fnu:FN1424, bmb:BruAb1_1314